1946503.0 (lanl/friendlyNets): D-Glutamine and D-glutamate metabolism
Organism: Faecalibacterium sp. UBA1360
3 reactions and 3 genes.
The model file names no subsystems; reactions are grouped by the subsystem or pathway that their identifiers have in BiGG, VMH, KEGG or MetaCyc, so a group may be only a fragment of its pathway.

- UDP-MurNAc + ATP + L-Alanine => UDP-N-acetylmuramoyl-L-alanine + ADP + Phosphate + H+ in the cytosol. UDP-N-acetylmuramate:L-alanine ligase (ADP-forming) (EC 6.3.2.8), encoded by WP_118528757.1.
- D-Glutamate + ATP + UDP-N-acetylmuramoyl-L-alanine => ADP + Phosphate + H+ + UDP-N-acetylmuramoyl-L-alanyl-D-glutamate in the cytosol. UDP-N-acetylmuramoyl-L-alanine:D-glutamate ligase(ADP-forming) (EC 6.3.2.9), encoded by WP_005945808.1.
- L-Glutamate <=> D-Glutamate in the cytosol. glutamate racemase (EC 5.1.1.3), encoded by WP_118526456.1.